ethylene biosynthesis V (engineered) in an organism or community that the file does not name
Subsystem of output_pathwaytools_CFT073 (PaulineGHG/aucomana), a genome-scale metabolic model of an organism or community that the file does not name. It holds 7 reactions and 10 genes.

1. Enolase (2PGADEHYDRAT-RXN)
   2-phospho-D-glycerate ⇌ H2O + phosphoenolpyruvate  (cytosol)
   Genes: c3344

2. Phosphoenolpyruvate carboxylase (PEPCARBOX-RXN)
   phosphoenolpyruvate + hydrogencarbonate → phosphate + oxaloacetate  (cytosol)
   Genes: c4915

3. Citrate synthase (CITSYN-RXN)
   acetyl-CoA + H2O + oxaloacetate → citrate + CoA + H+  (cytosol)
   Genes: (c0796) or (c0797)

4. Aconitate hydratase 2 (ACONITATEDEHYDR-RXN)
   citrate ⇌ cis-aconitate + H2O  (cytosol)
   Genes: (c1745) or (c0147)

5. cis-aconitate hydratase (ACONITATEHYDR-RXN)
   cis-aconitate + H2O ⇌ D-threo-isocitrate  (cytosol)
   Genes: (c1745) or (c0147)

6. Isocitrate dehydrogenase (NADP) (ISOCITDEH-RXN)
   D-threo-isocitrate + NADP+ ⇌ 2-oxoglutarate + CO2 + NADPH  (cytosol)
   Genes: c1517

7. Probable phosphoglycerate mutase 2 (3PGAREARR-RXN)
   2-phospho-D-glycerate ⇌ 3-phospho-D-glycerate  (cytosol)
   Genes: (c4438) or (c5482) or (c0831)